ModelinRefCondition_25dhpp (SystemsBioinformatics/cbmpy): Riboflavin metabolism
Organism: an organism or community that the file does not name
3 reactions.
The model file names no subsystems; reactions are grouped by the subsystem or pathway that their identifiers have in BiGG, VMH, KEGG or MetaCyc, so a group may be only a fragment of its pathway.

1. acid phosphatase (FMN) (ACP1_FMN), EC 3.1.3.102, 3.1.3.2
   H2O + FMN -> Phosphate + Riboflavin  (cytosol)

2. GTP cyclohydrolase II (GTPCII)
   3 H2O + GTP -> 2 H+ + Diphosphate + Formate + 2,5-Diamino-6-hydroxy-4-(5'-phosphoribosylamino)-pyrimidine  (cytosol)

3. diaminohydroxyphosphoribosylaminopyrimidine deaminase (DHPPDA)
   H+ + H2O + 2,5-Diamino-6-hydroxy-4-(5'-phosphoribosylamino)-pyrimidine -> Ammonium + 5-Amino-6-(5'-phosphoribosylamino)uracil  (cytosol)